Glutamate metabolism in an organism or community that the file does not name
Subsystem of SRR9206259.asm1 (Gibbons-Lab/2021_microbiome_course_data), a genome-scale metabolic model of an organism or community that the file does not name. It holds 8 reactions and 10 genes.
The model file names no subsystems; reactions are grouped by the subsystem or pathway that their identifiers have in BiGG, VMH, KEGG or MetaCyc, so a group may be only a fragment of its pathway.

- L-Glutamine + H2O -> L-Glutamate + Ammonium in the cytosol. Glutaminase (EC 1.4.1.13, 1.4.7.1, 3.5.1.2, 3.5.1.38, 4.3.3.6, 6.3.4.2, 6.3.5.2, 6.3.5.4, 6.3.5.5), encoded by k141_0_10 or k141_0_11 or k141_13_8 or k141_27_19 or k141_54_47.
- L-Glutamate + H+ -> 4-Aminobutanoate + CO2 in the cytosol. Glutamate Decarboxylase (EC 4.1.1.15), encoded by k141_54_9.
- L-Glutamate + H2O + NAD+ <-> 2-Oxoglutarate + H+ + NADH + Ammonium in the cytosol. Glutamate dehydrogenase  NAD (EC 1.4.1.2, 1.4.1.3, 1.4.1.4), encoded by k141_22_35.
- L-Glutamate + H2O + NADP+ <-> 2-Oxoglutarate + H+ + NADPH + Ammonium in the cytosol. Glutamate dehydrogenase (NADP) (EC 1.4.1.13, 1.4.1.3, 1.4.1.4), encoded by k141_0_179 or k141_13_8 or k141_22_35.
- 2-Oxoglutarate + L-Glutamine + H+ + NADH -> 2 L-Glutamate + NAD+ in the cytosol. Glutamate synthase  NADH2 (EC 1.4.1.14), encoded by k141_0_124 or k141_13_8.
- 2-Oxoglutarate + L-Glutamine + H+ + NADPH -> 2 L-Glutamate + NADP+ in the cytosol. Glutamate synthase (NADPH) (EC 1.4.1.13), encoded by k141_0_124 or k141_13_8.
- L-Glutamine + H2O -> L-Glutamate + Ammonium in the periplasm. Glutaminase (EC 1.4.1.13, 1.4.7.1, 3.5.1.2, 3.5.1.38, 4.3.3.6, 6.3.4.2, 6.3.5.2, 6.3.5.4, 6.3.5.5), encoded by k141_40_75.
- N-Acetyl-D-glucosamine 1-phosphate + H+ + UTP <-> Diphosphate + UDP-N-acetyl-D-galactosamine in the cytosol. UDP N acetylglucosamine diphosphorylase (EC 2.7.7.23), no gene assigned.